Carbohydrate Metabolism in an organism or community that the file does not name
Subsystem of SRR9206185.asm1 (Gibbons-Lab/2021_microbiome_course_data), a genome-scale metabolic model of an organism or community that the file does not name. It holds 8 reactions and 5 genes.
The model file names no subsystems; reactions are grouped by the subsystem or pathway that their identifiers have in BiGG, VMH, KEGG or MetaCyc, so a group may be only a fragment of its pathway.

reaction | equation | compartment | EC | gene rule | PMID
ACOAM: Acetate CoA ligase AMP-forming | Acetate + ATP => Acetyl adenylate + Diphosphate | cytosol | - | k141_128_260 | -
AACLAM: Acetyl adenylate CoA ligase AMP-forming | Acetyl adenylate + CoA <=> Acetyl-CoA + AMP | cytosol | - | k141_128_260 | -
GLCE: Alpha-D-Glucose 1-epimerase | D-Glucose <=> Beta-D-Glucose | cytosol | - | - | -
GLCBPP: ATP D-glucose 6-phosphotransferase | ATP + Beta-D-Glucose => ADP + Beta D glucose 6 phosphate + H+ | cytosol | - | k141_46_57 | -
GNK_1: Gluconokinase | ATP + D-Gluconate => 6-Phospho-D-gluconate + ADP + H+ | cytosol | - | k141_128_150 | -
GalMr: Aldose 1-epimerase | Alpha D-glucose <=> D-Glucose | cytosol | 5.1.3.3 | k141_103_27 | -
HEX1_1: Hexokinase (D-glucose:ATP) | ATP + D-Glucose => ADP + D-Glucose 6-phosphate + H+ | cytosol | - | k141_46_57 | -
RBK2: Ribokinase reversible | ATP + D-Ribose => ADP + Alpha-D-Ribose 5-phosphate + H+ | cytosol | - | k141_130_44 | -

Genes: k141_128_260, k141_46_57, k141_128_150, k141_103_27, k141_130_44